# Peroxisome - Haloarcula hispanica ATCC 33960
KEGG pathway hhi04146
Organism: Haloarcula hispanica ATCC 33960 (Prokaryotes > Archaea > Methanobacteriota > Haloarcula)
Genes are placed on KEGG's reference pathway by orthology. The organism may not use every step.
Class: Cellular Processes > Transport and catabolism

[Genes]
- fadD2 (HAH_1681): long-chain fatty-acid-CoA ligase [K01897; EC 6.2.1.3]
- erg (HAH_0834): mevalonate kinase [K00869; EC 2.7.1.36]
- spaT (HAH_2501): aminotransferase class V [K00830; EC 2.6.1.44, 2.6.1.45, 2.6.1.51]
- icd (HAH_0647): isocitrate dehydrogenase [K00031; EC 1.1.1.42]
- sodA (HAH_1470): superoxide dismutase [K04564; EC 1.15.1.1]
